One subsystem of 267212.13 (emmamglass/ProbioticsAndWomensHealth), a genome-scale metabolic model of Neisseria bacilliformis: 9 reactions and 8 genes.
The model file names no subsystems; reactions are grouped by the subsystem or pathway that their identifiers have in BiGG, VMH, KEGG or MetaCyc, so a group may be only a fragment of its pathway.
Identifiers like nel:NELON_05340 are KEGG genes, often of other species, which seem to stand in for this genome's matching genes.

reaction | equation | compartment | EC | gene rule | PMID
GTP 7,8-8,9-dihydrolase (diphosphate-forming) | 3 H2O + GTP -> Formate + 2,5-Diamino-6-(5'-phosphoribosylamino)-4-pyrimidineone + PPi + 3 H+ | cytosol | 3.5.4.25 | nel:NELON_05340 or nek:CGZ77_11500 | -
2,5-Diamino-6-hydroxy-4-(5-phosphoribosylamino)-pyrimidine 2-aminohydrolase | H2O + H+ + 2,5-Diamino-6-(5'-phosphoribosylamino)-4-pyrimidineone -> 5-Amino-6--5-phosphoribosylaminouracil + NH3 | cytosol | 3.5.4.26 | nek:CGZ77_05365 | -
5-Amino-6-(5-Phosphoribitylamino)Uracil:Nadp+ 1'-Oxidoreductase | 5-Amino-6--5-phosphoribitylaminouracil + NADP <-> NADPH + H+ + 5-Amino-6--5-phosphoribosylaminouracil | cytosol | 1.1.1.193 | nek:CGZ77_05365 | -
5-amino-6-(5-phosphoribitylamino)uracil phosphatase | H2O + 5-Amino-6--5-phosphoribitylaminouracil -> Phosphate + 4--1-D-Ribitylamino-5-aminouracil | cytosol | 3.1.3.-, 3.1.3.104 | tab:CIG75_05160 | -
5-amino-6-(D-ribitylamino)uracil butanedionetransferase | 4--1-D-Ribitylamino-5-aminouracil + 3-4-dihydroxy-2-butanone4-phosphate -> 6-7-Dimethyl-8--1-D-ribityllumazine + 2 H2O + Phosphate + H+ | cytosol | 2.5.1.78 | nel:NELON_04365 | -
6,7-Dimethyl-8-(1-D-ribityl)lumazine:6,7-dimethyl-8-(1-D-ribityl) | H+ + 2 6-7-Dimethyl-8--1-D-ribityllumazine -> Riboflavin + 4--1-D-Ribitylamino-5-aminouracil | cytosol | 2.5.1.9 | nek:CGZ77_03310 | -
ATP:riboflavin 5'-phosphotransferase | ATP + Riboflavin <-> ADP + FMN | cytosol | 2.7.1.26 | nek:CGZ77_01310 or sbr:SY1_23010 | -
ATP:FMN adenylyltransferase | ATP + FMN -> PPi + FAD | cytosol | 2.7.7.2 | nek:CGZ77_01310 or sbr:SY1_23010 | -
3,4-Dihydroxy-2-butanone 4-phosphate synthase | D-Ribulose5-phosphate -> Formate + H+ + 3-4-dihydroxy-2-butanone4-phosphate | cytosol | 4.1.99.12 | nek:CGZ77_11500 | -

Subsystem: Riboflavin metabolism